Pathway: O-Antigen repeat unit biosynthesis - Vibrio sp. NTOU-M3
KEGG pathway vio00542
Organism: Vibrio sp. NTOU-M3 (Prokaryotes > Bacteria > other Gammaproteobacteria > Vibrio)
The steps and any description are KEGG's general ones. This genome's genes are matched to them by orthology.
Only part of this genome's gene assignments is listed here.
Class: Metabolism > Glycan biosynthesis and metabolism

Genes
  wecA (AB2S62_00820): (GenBank) UDP-N-acetylglucosamine--undecaprenyl-phosphate N-acetylglucosaminephosphotransferase [K02851; EC 2.7.8.33, 2.7.8.35]
